Water-water cycle in an organism or community that the file does not name (part 15 of 47)
Subsystem of Model Exported from COBRA Toolbox (emilpaulitz/PCM), a genome-scale metabolic model of an organism or community that the file does not name. It holds 1231 reactions and 67 genes.

481. photosystem II (PSII_h_EXP_241), EC 1.10.3.9
   2 H2O, water [chloroplast] + 4 H+, proton [chloroplast] + 4 Photon [chloroplast] + 2 Plastoquinone-9 [chloroplast] + 0.0101535 prot_G00236 [chloroplast] + 0.00851752 prot_G00247 [chloroplast] + 0.0043989 prot_G00294 [chloroplast] + 0.00585607 prot_G00357 [chloroplast] + 0.00411388 prot_G00602 [chloroplast] + 0.00354605 prot_G00645 [chloroplast] + 0.00334461 prot_G00899 [chloroplast] + 0.00747528 prot_G01087 [chloroplast] + 0.0106338 prot_G01424 [chloroplast] + 0.0033811 prot_G01673 [chloroplast] + 0.0170967 prot_G01712 [chloroplast] + 0.0118793 prot_G01719 [chloroplast] + 0.0266649 prot_G01722 [chloroplast] + 0.0144323 prot_P56761 [chloroplast] + 0.00342562 prot_P56779 [chloroplast] + 0.00150243 prot_P56781 [chloroplast] + 0.0025454 prot_P56782 [chloroplast] + 0.00239724 prot_P56790 [chloroplast] + 0.00163125 prot_P60129 [chloroplast] + 0.00139477 prot_P61839 [chloroplast] + 0.00161446 prot_P62095 [chloroplast] + 0.00152104 prot_P62100 [chloroplast] + 0.00138054 prot_P62109 [chloroplast] + 0.00172321 prot_P62113 [chloroplast] -> O2, oxygen [chloroplast] + 4 H+, proton [thylakoidLumen] + 2 Plastoquinol-9 [chloroplast]
   Genes: ATSah_0_CG10620 and ATSah_0_CG10880 and ATSah_0_CG11100 and ATSah_0_CG11620 and ATSah_0_1G15510 and ATSah_0_1G42560 and ATSah_0_1G60130 and ATSah_0_1G70900 and ATSah_0_2G15380 and ATSah_0_2G30860 and ATSah_0_3G30240 and ATSah_0_4G14820 and ATSah_0_5G64760 and AtCg00070 and AtCg00080 and AtCg00220 and AtCg00270 and AtCg00300 and AtCg00550 and AtCg00560 and AtCg00570 and AtCg00580 and AtCg00690 and AtCg00700
   KEGG R09503; MetaNetX MNXR112923

482. photosystem II (PSII_h_EXP_242), EC 1.10.3.9
   2 H2O, water [chloroplast] + 4 H+, proton [chloroplast] + 4 Photon [chloroplast] + 2 Plastoquinone-9 [chloroplast] + 0.0101535 prot_G00236 [chloroplast] + 0.00851752 prot_G00247 [chloroplast] + 0.0043989 prot_G00294 [chloroplast] + 0.00585607 prot_G00357 [chloroplast] + 0.00411388 prot_G00602 [chloroplast] + 0.00354605 prot_G00645 [chloroplast] + 0.00334461 prot_G00899 [chloroplast] + 0.00747528 prot_G01087 [chloroplast] + 0.0106338 prot_G01424 [chloroplast] + 0.0033811 prot_G01591 [chloroplast] + 0.0170967 prot_G01637 [chloroplast] + 0.0118793 prot_G01719 [chloroplast] + 0.0266649 prot_G01722 [chloroplast] + 0.0144323 prot_P56761 [chloroplast] + 0.00342562 prot_P56779 [chloroplast] + 0.00150243 prot_P56781 [chloroplast] + 0.0025454 prot_P56782 [chloroplast] + 0.00239724 prot_P56790 [chloroplast] + 0.00163125 prot_P60129 [chloroplast] + 0.00139477 prot_P61839 [chloroplast] + 0.00161446 prot_P62095 [chloroplast] + 0.00152104 prot_P62100 [chloroplast] + 0.00138054 prot_P62109 [chloroplast] + 0.00172321 prot_P62113 [chloroplast] -> O2, oxygen [chloroplast] + 4 H+, proton [thylakoidLumen] + 2 Plastoquinol-9 [chloroplast]
   Genes: ATSah_0_CG10620 and ATSah_0_CG10980 and ATSah_0_CG10990 and ATSah_0_CG11620 and ATSah_0_1G15510 and ATSah_0_1G42560 and ATSah_0_1G60130 and ATSah_0_1G70900 and ATSah_0_2G15380 and ATSah_0_2G30860 and ATSah_0_3G30240 and ATSah_0_4G14820 and ATSah_0_5G64760 and AtCg00070 and AtCg00080 and AtCg00220 and AtCg00270 and AtCg00300 and AtCg00550 and AtCg00560 and AtCg00570 and AtCg00580 and AtCg00690 and AtCg00700
   KEGG R09503; MetaNetX MNXR112923

483. photosystem II (PSII_h_EXP_243), EC 1.10.3.9
   2 H2O, water [chloroplast] + 4 H+, proton [chloroplast] + 4 Photon [chloroplast] + 2 Plastoquinone-9 [chloroplast] + 0.0101535 prot_G00236 [chloroplast] + 0.00851752 prot_G00247 [chloroplast] + 0.0043989 prot_G00294 [chloroplast] + 0.00585607 prot_G00357 [chloroplast] + 0.00411388 prot_G00602 [chloroplast] + 0.00354605 prot_G00645 [chloroplast] + 0.00334461 prot_G00899 [chloroplast] + 0.00747528 prot_G01087 [chloroplast] + 0.0106338 prot_G01424 [chloroplast] + 0.0266649 prot_G01579 [chloroplast] + 0.0033811 prot_G01591 [chloroplast] + 0.0170967 prot_G01606 [chloroplast] + 0.0118793 prot_G01719 [chloroplast] + 0.0144323 prot_P56761 [chloroplast] + 0.00342562 prot_P56779 [chloroplast] + 0.00150243 prot_P56781 [chloroplast] + 0.0025454 prot_P56782 [chloroplast] + 0.00239724 prot_P56790 [chloroplast] + 0.00163125 prot_P60129 [chloroplast] + 0.00139477 prot_P61839 [chloroplast] + 0.00161446 prot_P62095 [chloroplast] + 0.00152104 prot_P62100 [chloroplast] + 0.00138054 prot_P62109 [chloroplast] + 0.00172321 prot_P62113 [chloroplast] -> O2, oxygen [chloroplast] + 4 H+, proton [thylakoidLumen] + 2 Plastoquinol-9 [chloroplast]
   Genes: ATSah_0_CG10480 and ATSah_0_CG10990 and ATSah_0_CG11090 and ATSah_0_CG11620 and ATSah_0_1G15510 and ATSah_0_1G42560 and ATSah_0_1G60130 and ATSah_0_1G70900 and ATSah_0_2G15380 and ATSah_0_2G30860 and ATSah_0_3G30240 and ATSah_0_4G14820 and ATSah_0_5G64760 and AtCg00070 and AtCg00080 and AtCg00220 and AtCg00270 and AtCg00300 and AtCg00550 and AtCg00560 and AtCg00570 and AtCg00580 and AtCg00690 and AtCg00700
   KEGG R09503; MetaNetX MNXR112923

484. photosystem II (PSII_h_EXP_244), EC 1.10.3.9
   2 H2O, water [chloroplast] + 4 H+, proton [chloroplast] + 4 Photon [chloroplast] + 2 Plastoquinone-9 [chloroplast] + 0.0101535 prot_G00236 [chloroplast] + 0.00851752 prot_G00247 [chloroplast] + 0.0043989 prot_G00294 [chloroplast] + 0.00585607 prot_G00357 [chloroplast] + 0.00411388 prot_G00602 [chloroplast] + 0.00354605 prot_G00645 [chloroplast] + 0.00334461 prot_G00899 [chloroplast] + 0.00747528 prot_G01087 [chloroplast] + 0.0106338 prot_G01424 [chloroplast] + 0.0266649 prot_G01579 [chloroplast] + 0.0170967 prot_G01637 [chloroplast] + 0.0033811 prot_G01673 [chloroplast] + 0.0118793 prot_G01719 [chloroplast] + 0.0144323 prot_P56761 [chloroplast] + 0.00342562 prot_P56779 [chloroplast] + 0.00150243 prot_P56781 [chloroplast] + 0.0025454 prot_P56782 [chloroplast] + 0.00239724 prot_P56790 [chloroplast] + 0.00163125 prot_P60129 [chloroplast] + 0.00139477 prot_P61839 [chloroplast] + 0.00161446 prot_P62095 [chloroplast] + 0.00152104 prot_P62100 [chloroplast] + 0.00138054 prot_P62109 [chloroplast] + 0.00172321 prot_P62113 [chloroplast] -> O2, oxygen [chloroplast] + 4 H+, proton [thylakoidLumen] + 2 Plastoquinol-9 [chloroplast]
   Genes: ATSah_0_CG10480 and ATSah_0_CG10980 and ATSah_0_CG11100 and ATSah_0_CG11620 and ATSah_0_1G15510 and ATSah_0_1G42560 and ATSah_0_1G60130 and ATSah_0_1G70900 and ATSah_0_2G15380 and ATSah_0_2G30860 and ATSah_0_3G30240 and ATSah_0_4G14820 and ATSah_0_5G64760 and AtCg00070 and AtCg00080 and AtCg00220 and AtCg00270 and AtCg00300 and AtCg00550 and AtCg00560 and AtCg00570 and AtCg00580 and AtCg00690 and AtCg00700
   KEGG R09503; MetaNetX MNXR112923

485. photosystem II (PSII_h_EXP_245), EC 1.10.3.9
   2 H2O, water [chloroplast] + 4 H+, proton [chloroplast] + 4 Photon [chloroplast] + 2 Plastoquinone-9 [chloroplast] + 0.0101535 prot_G00236 [chloroplast] + 0.00851752 prot_G00247 [chloroplast] + 0.0043989 prot_G00294 [chloroplast] + 0.00585607 prot_G00357 [chloroplast] + 0.00411388 prot_G00602 [chloroplast] + 0.00354605 prot_G00645 [chloroplast] + 0.00334461 prot_G00899 [chloroplast] + 0.00747528 prot_G01087 [chloroplast] + 0.0106338 prot_G01424 [chloroplast] + 0.0170967 prot_G01606 [chloroplast] + 0.0266649 prot_G01623 [chloroplast] + 0.0033811 prot_G01673 [chloroplast] + 0.0118793 prot_G01693 [chloroplast] + 0.0144323 prot_P56761 [chloroplast] + 0.00342562 prot_P56779 [chloroplast] + 0.00150243 prot_P56781 [chloroplast] + 0.0025454 prot_P56782 [chloroplast] + 0.00239724 prot_P56790 [chloroplast] + 0.00163125 prot_P60129 [chloroplast] + 0.00139477 prot_P61839 [chloroplast] + 0.00161446 prot_P62095 [chloroplast] + 0.00152104 prot_P62100 [chloroplast] + 0.00138054 prot_P62109 [chloroplast] + 0.00172321 prot_P62113 [chloroplast] -> O2, oxygen [chloroplast] + 4 H+, proton [thylakoidLumen] + 2 Plastoquinol-9 [chloroplast]
   Genes: ATSah_0_CG10560 and ATSah_0_CG11090 and ATSah_0_CG11100 and ATSah_0_CG11420 and ATSah_0_1G15510 and ATSah_0_1G42560 and ATSah_0_1G60130 and ATSah_0_1G70900 and ATSah_0_2G15380 and ATSah_0_2G30860 and ATSah_0_3G30240 and ATSah_0_4G14820 and ATSah_0_5G64760 and AtCg00070 and AtCg00080 and AtCg00220 and AtCg00270 and AtCg00300 and AtCg00550 and AtCg00560 and AtCg00570 and AtCg00580 and AtCg00690 and AtCg00700
   KEGG R09503; MetaNetX MNXR112923

486. photosystem II (PSII_h_EXP_246), EC 1.10.3.9
   2 H2O, water [chloroplast] + 4 H+, proton [chloroplast] + 4 Photon [chloroplast] + 2 Plastoquinone-9 [chloroplast] + 0.0101535 prot_G00236 [chloroplast] + 0.00851752 prot_G00247 [chloroplast] + 0.0043989 prot_G00294 [chloroplast] + 0.00585607 prot_G00357 [chloroplast] + 0.00411388 prot_G00602 [chloroplast] + 0.00354605 prot_G00645 [chloroplast] + 0.00334461 prot_G00899 [chloroplast] + 0.00747528 prot_G01087 [chloroplast] + 0.0106338 prot_G01424 [chloroplast] + 0.0033811 prot_G01591 [chloroplast] + 0.0170967 prot_G01606 [chloroplast] + 0.0118793 prot_G01693 [chloroplast] + 0.0266649 prot_G01737 [chloroplast] + 0.0144323 prot_P56761 [chloroplast] + 0.00342562 prot_P56779 [chloroplast] + 0.00150243 prot_P56781 [chloroplast] + 0.0025454 prot_P56782 [chloroplast] + 0.00239724 prot_P56790 [chloroplast] + 0.00163125 prot_P60129 [chloroplast] + 0.00139477 prot_P61839 [chloroplast] + 0.00161446 prot_P62095 [chloroplast] + 0.00152104 prot_P62100 [chloroplast] + 0.00138054 prot_P62109 [chloroplast] + 0.00172321 prot_P62113 [chloroplast] -> O2, oxygen [chloroplast] + 4 H+, proton [thylakoidLumen] + 2 Plastoquinol-9 [chloroplast]
   Genes: ATSah_0_CG10660 and ATSah_0_CG10990 and ATSah_0_CG11090 and ATSah_0_CG11420 and ATSah_0_1G15510 and ATSah_0_1G42560 and ATSah_0_1G60130 and ATSah_0_1G70900 and ATSah_0_2G15380 and ATSah_0_2G30860 and ATSah_0_3G30240 and ATSah_0_4G14820 and ATSah_0_5G64760 and AtCg00070 and AtCg00080 and AtCg00220 and AtCg00270 and AtCg00300 and AtCg00550 and AtCg00560 and AtCg00570 and AtCg00580 and AtCg00690 and AtCg00700
   KEGG R09503; MetaNetX MNXR112923

487. photosystem II (PSII_h_EXP_247), EC 1.10.3.9
   2 H2O, water [chloroplast] + 4 H+, proton [chloroplast] + 4 Photon [chloroplast] + 2 Plastoquinone-9 [chloroplast] + 0.0101535 prot_G00236 [chloroplast] + 0.00851752 prot_G00247 [chloroplast] + 0.0043989 prot_G00294 [chloroplast] + 0.00585607 prot_G00357 [chloroplast] + 0.00411388 prot_G00602 [chloroplast] + 0.00354605 prot_G00645 [chloroplast] + 0.00334461 prot_G00899 [chloroplast] + 0.00747528 prot_G01087 [chloroplast] + 0.0106338 prot_G01424 [chloroplast] + 0.0170967 prot_G01637 [chloroplast] + 0.0033811 prot_G01673 [chloroplast] + 0.0118793 prot_G01693 [chloroplast] + 0.0266649 prot_G01737 [chloroplast] + 0.0144323 prot_P56761 [chloroplast] + 0.00342562 prot_P56779 [chloroplast] + 0.00150243 prot_P56781 [chloroplast] + 0.0025454 prot_P56782 [chloroplast] + 0.00239724 prot_P56790 [chloroplast] + 0.00163125 prot_P60129 [chloroplast] + 0.00139477 prot_P61839 [chloroplast] + 0.00161446 prot_P62095 [chloroplast] + 0.00152104 prot_P62100 [chloroplast] + 0.00138054 prot_P62109 [chloroplast] + 0.00172321 prot_P62113 [chloroplast] -> O2, oxygen [chloroplast] + 4 H+, proton [thylakoidLumen] + 2 Plastoquinol-9 [chloroplast]
   Genes: ATSah_0_CG10660 and ATSah_0_CG10980 and ATSah_0_CG11100 and ATSah_0_CG11420 and ATSah_0_1G15510 and ATSah_0_1G42560 and ATSah_0_1G60130 and ATSah_0_1G70900 and ATSah_0_2G15380 and ATSah_0_2G30860 and ATSah_0_3G30240 and ATSah_0_4G14820 and ATSah_0_5G64760 and AtCg00070 and AtCg00080 and AtCg00220 and AtCg00270 and AtCg00300 and AtCg00550 and AtCg00560 and AtCg00570 and AtCg00580 and AtCg00690 and AtCg00700
   KEGG R09503; MetaNetX MNXR112923

488. photosystem II (PSII_h_EXP_248), EC 1.10.3.9
   2 H2O, water [chloroplast] + 4 H+, proton [chloroplast] + 4 Photon [chloroplast] + 2 Plastoquinone-9 [chloroplast] + 0.0101535 prot_G00236 [chloroplast] + 0.00851752 prot_G00247 [chloroplast] + 0.0043989 prot_G00294 [chloroplast] + 0.00585607 prot_G00357 [chloroplast] + 0.00411388 prot_G00602 [chloroplast] + 0.00354605 prot_G00645 [chloroplast] + 0.00334461 prot_G00899 [chloroplast] + 0.00747528 prot_G01087 [chloroplast] + 0.0106338 prot_G01424 [chloroplast] + 0.0170967 prot_G01606 [chloroplast] + 0.0266649 prot_G01623 [chloroplast] + 0.0033811 prot_G01701 [chloroplast] + 0.0118793 prot_G01719 [chloroplast] + 0.0144323 prot_P56761 [chloroplast] + 0.00342562 prot_P56779 [chloroplast] + 0.00150243 prot_P56781 [chloroplast] + 0.0025454 prot_P56782 [chloroplast] + 0.00239724 prot_P56790 [chloroplast] + 0.00163125 prot_P60129 [chloroplast] + 0.00139477 prot_P61839 [chloroplast] + 0.00161446 prot_P62095 [chloroplast] + 0.00152104 prot_P62100 [chloroplast] + 0.00138054 prot_P62109 [chloroplast] + 0.00172321 prot_P62113 [chloroplast] -> O2, oxygen [chloroplast] + 4 H+, proton [thylakoidLumen] + 2 Plastoquinol-9 [chloroplast]
   Genes: ATSah_0_CG10560 and ATSah_0_CG10890 and ATSah_0_CG11090 and ATSah_0_CG11620 and ATSah_0_1G15510 and ATSah_0_1G42560 and ATSah_0_1G60130 and ATSah_0_1G70900 and ATSah_0_2G15380 and ATSah_0_2G30860 and ATSah_0_3G30240 and ATSah_0_4G14820 and ATSah_0_5G64760 and AtCg00070 and AtCg00080 and AtCg00220 and AtCg00270 and AtCg00300 and AtCg00550 and AtCg00560 and AtCg00570 and AtCg00580 and AtCg00690 and AtCg00700
   KEGG R09503; MetaNetX MNXR112923

489. photosystem II (PSII_h_EXP_249), EC 1.10.3.9
   2 H2O, water [chloroplast] + 4 H+, proton [chloroplast] + 4 Photon [chloroplast] + 2 Plastoquinone-9 [chloroplast] + 0.0101535 prot_G00236 [chloroplast] + 0.00851752 prot_G00247 [chloroplast] + 0.0043989 prot_G00294 [chloroplast] + 0.00585607 prot_G00357 [chloroplast] + 0.00411388 prot_G00602 [chloroplast] + 0.00354605 prot_G00645 [chloroplast] + 0.00334461 prot_G00899 [chloroplast] + 0.00747528 prot_G01087 [chloroplast] + 0.0106338 prot_G01424 [chloroplast] + 0.0266649 prot_G01623 [chloroplast] + 0.0033811 prot_G01673 [chloroplast] + 0.0170967 prot_G01712 [chloroplast] + 0.0118793 prot_G01719 [chloroplast] + 0.0144323 prot_P56761 [chloroplast] + 0.00342562 prot_P56779 [chloroplast] + 0.00150243 prot_P56781 [chloroplast] + 0.0025454 prot_P56782 [chloroplast] + 0.00239724 prot_P56790 [chloroplast] + 0.00163125 prot_P60129 [chloroplast] + 0.00139477 prot_P61839 [chloroplast] + 0.00161446 prot_P62095 [chloroplast] + 0.00152104 prot_P62100 [chloroplast] + 0.00138054 prot_P62109 [chloroplast] + 0.00172321 prot_P62113 [chloroplast] -> O2, oxygen [chloroplast] + 4 H+, proton [thylakoidLumen] + 2 Plastoquinol-9 [chloroplast]
   Genes: ATSah_0_CG10560 and ATSah_0_CG10880 and ATSah_0_CG11100 and ATSah_0_CG11620 and ATSah_0_1G15510 and ATSah_0_1G42560 and ATSah_0_1G60130 and ATSah_0_1G70900 and ATSah_0_2G15380 and ATSah_0_2G30860 and ATSah_0_3G30240 and ATSah_0_4G14820 and ATSah_0_5G64760 and AtCg00070 and AtCg00080 and AtCg00220 and AtCg00270 and AtCg00300 and AtCg00550 and AtCg00560 and AtCg00570 and AtCg00580 and AtCg00690 and AtCg00700
   KEGG R09503; MetaNetX MNXR112923

490. photosystem II (PSII_h_EXP_25), EC 1.10.3.9
   2 H2O, water [chloroplast] + 4 H+, proton [chloroplast] + 4 Photon [chloroplast] + 2 Plastoquinone-9 [chloroplast] + 0.0101535 prot_G00236 [chloroplast] + 0.00851752 prot_G00247 [chloroplast] + 0.0043989 prot_G00294 [chloroplast] + 0.00585607 prot_G00357 [chloroplast] + 0.00411388 prot_G00602 [chloroplast] + 0.00354605 prot_G00645 [chloroplast] + 0.00334461 prot_G00899 [chloroplast] + 0.00721216 prot_G00996 [chloroplast] + 0.0106338 prot_G01424 [chloroplast] + 0.0170967 prot_G01637 [chloroplast] + 0.0033811 prot_G01701 [chloroplast] + 0.0118793 prot_G01719 [chloroplast] + 0.0266649 prot_G01737 [chloroplast] + 0.0144323 prot_P56761 [chloroplast] + 0.00342562 prot_P56779 [chloroplast] + 0.00150243 prot_P56781 [chloroplast] + 0.0025454 prot_P56782 [chloroplast] + 0.00239724 prot_P56790 [chloroplast] + 0.00163125 prot_P60129 [chloroplast] + 0.00139477 prot_P61839 [chloroplast] + 0.00161446 prot_P62095 [chloroplast] + 0.00152104 prot_P62100 [chloroplast] + 0.00138054 prot_P62109 [chloroplast] + 0.00172321 prot_P62113 [chloroplast] -> O2, oxygen [chloroplast] + 4 H+, proton [thylakoidLumen] + 2 Plastoquinol-9 [chloroplast]
   Genes: ATSah_0_CG10660 and ATSah_0_CG10890 and ATSah_0_CG10980 and ATSah_0_CG11620 and ATSah_0_1G15510 and ATSah_0_1G42560 and ATSah_0_1G60130 and ATSah_0_1G70900 and ATSah_0_2G15380 and ATSah_0_2G30860 and ATSah_0_3G30240 and ATSah_0_4G29200 and ATSah_0_5G64760 and AtCg00070 and AtCg00080 and AtCg00220 and AtCg00270 and AtCg00300 and AtCg00550 and AtCg00560 and AtCg00570 and AtCg00580 and AtCg00690 and AtCg00700
   KEGG R09503; MetaNetX MNXR112923

491. photosystem II (PSII_h_EXP_250), EC 1.10.3.9
   2 H2O, water [chloroplast] + 4 H+, proton [chloroplast] + 4 Photon [chloroplast] + 2 Plastoquinone-9 [chloroplast] + 0.0101535 prot_G00236 [chloroplast] + 0.00851752 prot_G00247 [chloroplast] + 0.0043989 prot_G00294 [chloroplast] + 0.00585607 prot_G00357 [chloroplast] + 0.00411388 prot_G00602 [chloroplast] + 0.00354605 prot_G00645 [chloroplast] + 0.00334461 prot_G00899 [chloroplast] + 0.00747528 prot_G01087 [chloroplast] + 0.0106338 prot_G01424 [chloroplast] + 0.0170967 prot_G01637 [chloroplast] + 0.0033811 prot_G01701 [chloroplast] + 0.0118793 prot_G01719 [chloroplast] + 0.0266649 prot_G01737 [chloroplast] + 0.0144323 prot_P56761 [chloroplast] + 0.00342562 prot_P56779 [chloroplast] + 0.00150243 prot_P56781 [chloroplast] + 0.0025454 prot_P56782 [chloroplast] + 0.00239724 prot_P56790 [chloroplast] + 0.00163125 prot_P60129 [chloroplast] + 0.00139477 prot_P61839 [chloroplast] + 0.00161446 prot_P62095 [chloroplast] + 0.00152104 prot_P62100 [chloroplast] + 0.00138054 prot_P62109 [chloroplast] + 0.00172321 prot_P62113 [chloroplast] -> O2, oxygen [chloroplast] + 4 H+, proton [thylakoidLumen] + 2 Plastoquinol-9 [chloroplast]
   Genes: ATSah_0_CG10660 and ATSah_0_CG10890 and ATSah_0_CG10980 and ATSah_0_CG11620 and ATSah_0_1G15510 and ATSah_0_1G42560 and ATSah_0_1G60130 and ATSah_0_1G70900 and ATSah_0_2G15380 and ATSah_0_2G30860 and ATSah_0_3G30240 and ATSah_0_4G14820 and ATSah_0_5G64760 and AtCg00070 and AtCg00080 and AtCg00220 and AtCg00270 and AtCg00300 and AtCg00550 and AtCg00560 and AtCg00570 and AtCg00580 and AtCg00690 and AtCg00700
   KEGG R09503; MetaNetX MNXR112923

492. photosystem II (PSII_h_EXP_251), EC 1.10.3.9
   2 H2O, water [chloroplast] + 4 H+, proton [chloroplast] + 4 Photon [chloroplast] + 2 Plastoquinone-9 [chloroplast] + 0.0101535 prot_G00236 [chloroplast] + 0.00851752 prot_G00247 [chloroplast] + 0.0043989 prot_G00294 [chloroplast] + 0.00585607 prot_G00357 [chloroplast] + 0.00411388 prot_G00602 [chloroplast] + 0.00354605 prot_G00645 [chloroplast] + 0.00334461 prot_G00899 [chloroplast] + 0.00747528 prot_G01087 [chloroplast] + 0.0106338 prot_G01424 [chloroplast] + 0.0033811 prot_G01591 [chloroplast] + 0.0170967 prot_G01712 [chloroplast] + 0.0118793 prot_G01719 [chloroplast] + 0.0266649 prot_G01737 [chloroplast] + 0.0144323 prot_P56761 [chloroplast] + 0.00342562 prot_P56779 [chloroplast] + 0.00150243 prot_P56781 [chloroplast] + 0.0025454 prot_P56782 [chloroplast] + 0.00239724 prot_P56790 [chloroplast] + 0.00163125 prot_P60129 [chloroplast] + 0.00139477 prot_P61839 [chloroplast] + 0.00161446 prot_P62095 [chloroplast] + 0.00152104 prot_P62100 [chloroplast] + 0.00138054 prot_P62109 [chloroplast] + 0.00172321 prot_P62113 [chloroplast] -> O2, oxygen [chloroplast] + 4 H+, proton [thylakoidLumen] + 2 Plastoquinol-9 [chloroplast]
   Genes: ATSah_0_CG10660 and ATSah_0_CG10880 and ATSah_0_CG10990 and ATSah_0_CG11620 and ATSah_0_1G15510 and ATSah_0_1G42560 and ATSah_0_1G60130 and ATSah_0_1G70900 and ATSah_0_2G15380 and ATSah_0_2G30860 and ATSah_0_3G30240 and ATSah_0_4G14820 and ATSah_0_5G64760 and AtCg00070 and AtCg00080 and AtCg00220 and AtCg00270 and AtCg00300 and AtCg00550 and AtCg00560 and AtCg00570 and AtCg00580 and AtCg00690 and AtCg00700
   KEGG R09503; MetaNetX MNXR112923

493. photosystem II (PSII_h_EXP_252), EC 1.10.3.9
   2 H2O, water [chloroplast] + 4 H+, proton [chloroplast] + 4 Photon [chloroplast] + 2 Plastoquinone-9 [chloroplast] + 0.0101535 prot_G00236 [chloroplast] + 0.00851752 prot_G00247 [chloroplast] + 0.0043989 prot_G00294 [chloroplast] + 0.00585607 prot_G00357 [chloroplast] + 0.00411388 prot_G00602 [chloroplast] + 0.00354605 prot_G00645 [chloroplast] + 0.00334461 prot_G00899 [chloroplast] + 0.00747528 prot_G01087 [chloroplast] + 0.0106338 prot_G01424 [chloroplast] + 0.0033811 prot_G01591 [chloroplast] + 0.0266649 prot_G01623 [chloroplast] + 0.0170967 prot_G01637 [chloroplast] + 0.0118793 prot_G01719 [chloroplast] + 0.0144323 prot_P56761 [chloroplast] + 0.00342562 prot_P56779 [chloroplast] + 0.00150243 prot_P56781 [chloroplast] + 0.0025454 prot_P56782 [chloroplast] + 0.00239724 prot_P56790 [chloroplast] + 0.00163125 prot_P60129 [chloroplast] + 0.00139477 prot_P61839 [chloroplast] + 0.00161446 prot_P62095 [chloroplast] + 0.00152104 prot_P62100 [chloroplast] + 0.00138054 prot_P62109 [chloroplast] + 0.00172321 prot_P62113 [chloroplast] -> O2, oxygen [chloroplast] + 4 H+, proton [thylakoidLumen] + 2 Plastoquinol-9 [chloroplast]
   Genes: ATSah_0_CG10560 and ATSah_0_CG10980 and ATSah_0_CG10990 and ATSah_0_CG11620 and ATSah_0_1G15510 and ATSah_0_1G42560 and ATSah_0_1G60130 and ATSah_0_1G70900 and ATSah_0_2G15380 and ATSah_0_2G30860 and ATSah_0_3G30240 and ATSah_0_4G14820 and ATSah_0_5G64760 and AtCg00070 and AtCg00080 and AtCg00220 and AtCg00270 and AtCg00300 and AtCg00550 and AtCg00560 and AtCg00570 and AtCg00580 and AtCg00690 and AtCg00700
   KEGG R09503; MetaNetX MNXR112923

494. photosystem II (PSII_h_EXP_253), EC 1.10.3.9
   2 H2O, water [chloroplast] + 4 H+, proton [chloroplast] + 4 Photon [chloroplast] + 2 Plastoquinone-9 [chloroplast] + 0.0101535 prot_G00236 [chloroplast] + 0.00851752 prot_G00247 [chloroplast] + 0.0043989 prot_G00294 [chloroplast] + 0.00585607 prot_G00357 [chloroplast] + 0.00411388 prot_G00602 [chloroplast] + 0.00354605 prot_G00645 [chloroplast] + 0.00334461 prot_G00899 [chloroplast] + 0.00747528 prot_G01087 [chloroplast] + 0.0106338 prot_G01424 [chloroplast] + 0.0033811 prot_G01591 [chloroplast] + 0.0170967 prot_G01606 [chloroplast] + 0.0118793 prot_G01693 [chloroplast] + 0.0266649 prot_G01722 [chloroplast] + 0.0144323 prot_P56761 [chloroplast] + 0.00342562 prot_P56779 [chloroplast] + 0.00150243 prot_P56781 [chloroplast] + 0.0025454 prot_P56782 [chloroplast] + 0.00239724 prot_P56790 [chloroplast] + 0.00163125 prot_P60129 [chloroplast] + 0.00139477 prot_P61839 [chloroplast] + 0.00161446 prot_P62095 [chloroplast] + 0.00152104 prot_P62100 [chloroplast] + 0.00138054 prot_P62109 [chloroplast] + 0.00172321 prot_P62113 [chloroplast] -> O2, oxygen [chloroplast] + 4 H+, proton [thylakoidLumen] + 2 Plastoquinol-9 [chloroplast]
   Genes: ATSah_0_CG10620 and ATSah_0_CG10990 and ATSah_0_CG11090 and ATSah_0_CG11420 and ATSah_0_1G15510 and ATSah_0_1G42560 and ATSah_0_1G60130 and ATSah_0_1G70900 and ATSah_0_2G15380 and ATSah_0_2G30860 and ATSah_0_3G30240 and ATSah_0_4G14820 and ATSah_0_5G64760 and AtCg00070 and AtCg00080 and AtCg00220 and AtCg00270 and AtCg00300 and AtCg00550 and AtCg00560 and AtCg00570 and AtCg00580 and AtCg00690 and AtCg00700
   KEGG R09503; MetaNetX MNXR112923

495. photosystem II (PSII_h_EXP_254), EC 1.10.3.9
   2 H2O, water [chloroplast] + 4 H+, proton [chloroplast] + 4 Photon [chloroplast] + 2 Plastoquinone-9 [chloroplast] + 0.0101535 prot_G00236 [chloroplast] + 0.00851752 prot_G00247 [chloroplast] + 0.0043989 prot_G00294 [chloroplast] + 0.00585607 prot_G00357 [chloroplast] + 0.00411388 prot_G00602 [chloroplast] + 0.00354605 prot_G00645 [chloroplast] + 0.00334461 prot_G00899 [chloroplast] + 0.00747528 prot_G01087 [chloroplast] + 0.0106338 prot_G01424 [chloroplast] + 0.0170967 prot_G01637 [chloroplast] + 0.0033811 prot_G01673 [chloroplast] + 0.0118793 prot_G01693 [chloroplast] + 0.0266649 prot_G01722 [chloroplast] + 0.0144323 prot_P56761 [chloroplast] + 0.00342562 prot_P56779 [chloroplast] + 0.00150243 prot_P56781 [chloroplast] + 0.0025454 prot_P56782 [chloroplast] + 0.00239724 prot_P56790 [chloroplast] + 0.00163125 prot_P60129 [chloroplast] + 0.00139477 prot_P61839 [chloroplast] + 0.00161446 prot_P62095 [chloroplast] + 0.00152104 prot_P62100 [chloroplast] + 0.00138054 prot_P62109 [chloroplast] + 0.00172321 prot_P62113 [chloroplast] -> O2, oxygen [chloroplast] + 4 H+, proton [thylakoidLumen] + 2 Plastoquinol-9 [chloroplast]
   Genes: ATSah_0_CG10620 and ATSah_0_CG10980 and ATSah_0_CG11100 and ATSah_0_CG11420 and ATSah_0_1G15510 and ATSah_0_1G42560 and ATSah_0_1G60130 and ATSah_0_1G70900 and ATSah_0_2G15380 and ATSah_0_2G30860 and ATSah_0_3G30240 and ATSah_0_4G14820 and ATSah_0_5G64760 and AtCg00070 and AtCg00080 and AtCg00220 and AtCg00270 and AtCg00300 and AtCg00550 and AtCg00560 and AtCg00570 and AtCg00580 and AtCg00690 and AtCg00700
   KEGG R09503; MetaNetX MNXR112923

496. photosystem II (PSII_h_EXP_255), EC 1.10.3.9
   2 H2O, water [chloroplast] + 4 H+, proton [chloroplast] + 4 Photon [chloroplast] + 2 Plastoquinone-9 [chloroplast] + 0.0101535 prot_G00236 [chloroplast] + 0.00851752 prot_G00247 [chloroplast] + 0.0043989 prot_G00294 [chloroplast] + 0.00585607 prot_G00357 [chloroplast] + 0.00411388 prot_G00602 [chloroplast] + 0.00354605 prot_G00645 [chloroplast] + 0.00334461 prot_G00899 [chloroplast] + 0.00747528 prot_G01087 [chloroplast] + 0.0106338 prot_G01424 [chloroplast] + 0.0170967 prot_G01637 [chloroplast] + 0.0033811 prot_G01701 [chloroplast] + 0.0118793 prot_G01719 [chloroplast] + 0.0266649 prot_G01722 [chloroplast] + 0.0144323 prot_P56761 [chloroplast] + 0.00342562 prot_P56779 [chloroplast] + 0.00150243 prot_P56781 [chloroplast] + 0.0025454 prot_P56782 [chloroplast] + 0.00239724 prot_P56790 [chloroplast] + 0.00163125 prot_P60129 [chloroplast] + 0.00139477 prot_P61839 [chloroplast] + 0.00161446 prot_P62095 [chloroplast] + 0.00152104 prot_P62100 [chloroplast] + 0.00138054 prot_P62109 [chloroplast] + 0.00172321 prot_P62113 [chloroplast] -> O2, oxygen [chloroplast] + 4 H+, proton [thylakoidLumen] + 2 Plastoquinol-9 [chloroplast]
   Genes: ATSah_0_CG10620 and ATSah_0_CG10890 and ATSah_0_CG10980 and ATSah_0_CG11620 and ATSah_0_1G15510 and ATSah_0_1G42560 and ATSah_0_1G60130 and ATSah_0_1G70900 and ATSah_0_2G15380 and ATSah_0_2G30860 and ATSah_0_3G30240 and ATSah_0_4G14820 and ATSah_0_5G64760 and AtCg00070 and AtCg00080 and AtCg00220 and AtCg00270 and AtCg00300 and AtCg00550 and AtCg00560 and AtCg00570 and AtCg00580 and AtCg00690 and AtCg00700
   KEGG R09503; MetaNetX MNXR112923

497. photosystem II (PSII_h_EXP_256), EC 1.10.3.9
   2 H2O, water [chloroplast] + 4 H+, proton [chloroplast] + 4 Photon [chloroplast] + 2 Plastoquinone-9 [chloroplast] + 0.0101535 prot_G00236 [chloroplast] + 0.00851752 prot_G00247 [chloroplast] + 0.0043989 prot_G00294 [chloroplast] + 0.00585607 prot_G00357 [chloroplast] + 0.00411388 prot_G00602 [chloroplast] + 0.00354605 prot_G00645 [chloroplast] + 0.00334461 prot_G00899 [chloroplast] + 0.00747528 prot_G01087 [chloroplast] + 0.0106338 prot_G01424 [chloroplast] + 0.0033811 prot_G01591 [chloroplast] + 0.0170967 prot_G01712 [chloroplast] + 0.0118793 prot_G01719 [chloroplast] + 0.0266649 prot_G01722 [chloroplast] + 0.0144323 prot_P56761 [chloroplast] + 0.00342562 prot_P56779 [chloroplast] + 0.00150243 prot_P56781 [chloroplast] + 0.0025454 prot_P56782 [chloroplast] + 0.00239724 prot_P56790 [chloroplast] + 0.00163125 prot_P60129 [chloroplast] + 0.00139477 prot_P61839 [chloroplast] + 0.00161446 prot_P62095 [chloroplast] + 0.00152104 prot_P62100 [chloroplast] + 0.00138054 prot_P62109 [chloroplast] + 0.00172321 prot_P62113 [chloroplast] -> O2, oxygen [chloroplast] + 4 H+, proton [thylakoidLumen] + 2 Plastoquinol-9 [chloroplast]
   Genes: ATSah_0_CG10620 and ATSah_0_CG10880 and ATSah_0_CG10990 and ATSah_0_CG11620 and ATSah_0_1G15510 and ATSah_0_1G42560 and ATSah_0_1G60130 and ATSah_0_1G70900 and ATSah_0_2G15380 and ATSah_0_2G30860 and ATSah_0_3G30240 and ATSah_0_4G14820 and ATSah_0_5G64760 and AtCg00070 and AtCg00080 and AtCg00220 and AtCg00270 and AtCg00300 and AtCg00550 and AtCg00560 and AtCg00570 and AtCg00580 and AtCg00690 and AtCg00700
   KEGG R09503; MetaNetX MNXR112923

498. photosystem II (PSII_h_EXP_257), EC 1.10.3.9
   2 H2O, water [chloroplast] + 4 H+, proton [chloroplast] + 4 Photon [chloroplast] + 2 Plastoquinone-9 [chloroplast] + 0.0101535 prot_G00236 [chloroplast] + 0.00851752 prot_G00247 [chloroplast] + 0.0043989 prot_G00294 [chloroplast] + 0.00585607 prot_G00357 [chloroplast] + 0.00411388 prot_G00602 [chloroplast] + 0.00354605 prot_G00645 [chloroplast] + 0.00334461 prot_G00899 [chloroplast] + 0.00747528 prot_G01087 [chloroplast] + 0.0106338 prot_G01424 [chloroplast] + 0.0266649 prot_G01579 [chloroplast] + 0.0170967 prot_G01606 [chloroplast] + 0.0033811 prot_G01673 [chloroplast] + 0.0118793 prot_G01693 [chloroplast] + 0.0144323 prot_P56761 [chloroplast] + 0.00342562 prot_P56779 [chloroplast] + 0.00150243 prot_P56781 [chloroplast] + 0.0025454 prot_P56782 [chloroplast] + 0.00239724 prot_P56790 [chloroplast] + 0.00163125 prot_P60129 [chloroplast] + 0.00139477 prot_P61839 [chloroplast] + 0.00161446 prot_P62095 [chloroplast] + 0.00152104 prot_P62100 [chloroplast] + 0.00138054 prot_P62109 [chloroplast] + 0.00172321 prot_P62113 [chloroplast] -> O2, oxygen [chloroplast] + 4 H+, proton [thylakoidLumen] + 2 Plastoquinol-9 [chloroplast]
   Genes: ATSah_0_CG10480 and ATSah_0_CG11090 and ATSah_0_CG11100 and ATSah_0_CG11420 and ATSah_0_1G15510 and ATSah_0_1G42560 and ATSah_0_1G60130 and ATSah_0_1G70900 and ATSah_0_2G15380 and ATSah_0_2G30860 and ATSah_0_3G30240 and ATSah_0_4G14820 and ATSah_0_5G64760 and AtCg00070 and AtCg00080 and AtCg00220 and AtCg00270 and AtCg00300 and AtCg00550 and AtCg00560 and AtCg00570 and AtCg00580 and AtCg00690 and AtCg00700
   KEGG R09503; MetaNetX MNXR112923

499. photosystem II (PSII_h_EXP_258), EC 1.10.3.9
   2 H2O, water [chloroplast] + 4 H+, proton [chloroplast] + 4 Photon [chloroplast] + 2 Plastoquinone-9 [chloroplast] + 0.0101535 prot_G00236 [chloroplast] + 0.00851752 prot_G00247 [chloroplast] + 0.0043989 prot_G00294 [chloroplast] + 0.00585607 prot_G00357 [chloroplast] + 0.00411388 prot_G00602 [chloroplast] + 0.00354605 prot_G00645 [chloroplast] + 0.00334461 prot_G00899 [chloroplast] + 0.00747528 prot_G01087 [chloroplast] + 0.0106338 prot_G01424 [chloroplast] + 0.0266649 prot_G01579 [chloroplast] + 0.0170967 prot_G01606 [chloroplast] + 0.0033811 prot_G01701 [chloroplast] + 0.0118793 prot_G01719 [chloroplast] + 0.0144323 prot_P56761 [chloroplast] + 0.00342562 prot_P56779 [chloroplast] + 0.00150243 prot_P56781 [chloroplast] + 0.0025454 prot_P56782 [chloroplast] + 0.00239724 prot_P56790 [chloroplast] + 0.00163125 prot_P60129 [chloroplast] + 0.00139477 prot_P61839 [chloroplast] + 0.00161446 prot_P62095 [chloroplast] + 0.00152104 prot_P62100 [chloroplast] + 0.00138054 prot_P62109 [chloroplast] + 0.00172321 prot_P62113 [chloroplast] -> O2, oxygen [chloroplast] + 4 H+, proton [thylakoidLumen] + 2 Plastoquinol-9 [chloroplast]
   Genes: ATSah_0_CG10480 and ATSah_0_CG10890 and ATSah_0_CG11090 and ATSah_0_CG11620 and ATSah_0_1G15510 and ATSah_0_1G42560 and ATSah_0_1G60130 and ATSah_0_1G70900 and ATSah_0_2G15380 and ATSah_0_2G30860 and ATSah_0_3G30240 and ATSah_0_4G14820 and ATSah_0_5G64760 and AtCg00070 and AtCg00080 and AtCg00220 and AtCg00270 and AtCg00300 and AtCg00550 and AtCg00560 and AtCg00570 and AtCg00580 and AtCg00690 and AtCg00700
   KEGG R09503; MetaNetX MNXR112923

500. photosystem II (PSII_h_EXP_259), EC 1.10.3.9
   2 H2O, water [chloroplast] + 4 H+, proton [chloroplast] + 4 Photon [chloroplast] + 2 Plastoquinone-9 [chloroplast] + 0.0101535 prot_G00236 [chloroplast] + 0.00851752 prot_G00247 [chloroplast] + 0.0043989 prot_G00294 [chloroplast] + 0.00585607 prot_G00357 [chloroplast] + 0.00411388 prot_G00602 [chloroplast] + 0.00354605 prot_G00645 [chloroplast] + 0.00334461 prot_G00899 [chloroplast] + 0.00747528 prot_G01087 [chloroplast] + 0.0106338 prot_G01424 [chloroplast] + 0.0266649 prot_G01579 [chloroplast] + 0.0033811 prot_G01673 [chloroplast] + 0.0170967 prot_G01712 [chloroplast] + 0.0118793 prot_G01719 [chloroplast] + 0.0144323 prot_P56761 [chloroplast] + 0.00342562 prot_P56779 [chloroplast] + 0.00150243 prot_P56781 [chloroplast] + 0.0025454 prot_P56782 [chloroplast] + 0.00239724 prot_P56790 [chloroplast] + 0.00163125 prot_P60129 [chloroplast] + 0.00139477 prot_P61839 [chloroplast] + 0.00161446 prot_P62095 [chloroplast] + 0.00152104 prot_P62100 [chloroplast] + 0.00138054 prot_P62109 [chloroplast] + 0.00172321 prot_P62113 [chloroplast] -> O2, oxygen [chloroplast] + 4 H+, proton [thylakoidLumen] + 2 Plastoquinol-9 [chloroplast]
   Genes: ATSah_0_CG10480 and ATSah_0_CG10880 and ATSah_0_CG11100 and ATSah_0_CG11620 and ATSah_0_1G15510 and ATSah_0_1G42560 and ATSah_0_1G60130 and ATSah_0_1G70900 and ATSah_0_2G15380 and ATSah_0_2G30860 and ATSah_0_3G30240 and ATSah_0_4G14820 and ATSah_0_5G64760 and AtCg00070 and AtCg00080 and AtCg00220 and AtCg00270 and AtCg00300 and AtCg00550 and AtCg00560 and AtCg00570 and AtCg00580 and AtCg00690 and AtCg00700
   KEGG R09503; MetaNetX MNXR112923

501. photosystem II (PSII_h_EXP_26), EC 1.10.3.9
   2 H2O, water [chloroplast] + 4 H+, proton [chloroplast] + 4 Photon [chloroplast] + 2 Plastoquinone-9 [chloroplast] + 0.0101535 prot_G00236 [chloroplast] + 0.00851752 prot_G00247 [chloroplast] + 0.0043989 prot_G00294 [chloroplast] + 0.00585607 prot_G00357 [chloroplast] + 0.00411388 prot_G00602 [chloroplast] + 0.00354605 prot_G00645 [chloroplast] + 0.00334461 prot_G00899 [chloroplast] + 0.00721216 prot_G00996 [chloroplast] + 0.0106338 prot_G01424 [chloroplast] + 0.0033811 prot_G01591 [chloroplast] + 0.0170967 prot_G01712 [chloroplast] + 0.0118793 prot_G01719 [chloroplast] + 0.0266649 prot_G01737 [chloroplast] + 0.0144323 prot_P56761 [chloroplast] + 0.00342562 prot_P56779 [chloroplast] + 0.00150243 prot_P56781 [chloroplast] + 0.0025454 prot_P56782 [chloroplast] + 0.00239724 prot_P56790 [chloroplast] + 0.00163125 prot_P60129 [chloroplast] + 0.00139477 prot_P61839 [chloroplast] + 0.00161446 prot_P62095 [chloroplast] + 0.00152104 prot_P62100 [chloroplast] + 0.00138054 prot_P62109 [chloroplast] + 0.00172321 prot_P62113 [chloroplast] -> O2, oxygen [chloroplast] + 4 H+, proton [thylakoidLumen] + 2 Plastoquinol-9 [chloroplast]
   Genes: ATSah_0_CG10660 and ATSah_0_CG10880 and ATSah_0_CG10990 and ATSah_0_CG11620 and ATSah_0_1G15510 and ATSah_0_1G42560 and ATSah_0_1G60130 and ATSah_0_1G70900 and ATSah_0_2G15380 and ATSah_0_2G30860 and ATSah_0_3G30240 and ATSah_0_4G29200 and ATSah_0_5G64760 and AtCg00070 and AtCg00080 and AtCg00220 and AtCg00270 and AtCg00300 and AtCg00550 and AtCg00560 and AtCg00570 and AtCg00580 and AtCg00690 and AtCg00700
   KEGG R09503; MetaNetX MNXR112923

502. photosystem II (PSII_h_EXP_260), EC 1.10.3.9
   2 H2O, water [chloroplast] + 4 H+, proton [chloroplast] + 4 Photon [chloroplast] + 2 Plastoquinone-9 [chloroplast] + 0.0101535 prot_G00236 [chloroplast] + 0.00851752 prot_G00247 [chloroplast] + 0.0043989 prot_G00294 [chloroplast] + 0.00585607 prot_G00357 [chloroplast] + 0.00411388 prot_G00602 [chloroplast] + 0.00354605 prot_G00645 [chloroplast] + 0.00334461 prot_G00899 [chloroplast] + 0.00747528 prot_G01087 [chloroplast] + 0.0106338 prot_G01424 [chloroplast] + 0.0266649 prot_G01579 [chloroplast] + 0.0033811 prot_G01591 [chloroplast] + 0.0170967 prot_G01637 [chloroplast] + 0.0118793 prot_G01719 [chloroplast] + 0.0144323 prot_P56761 [chloroplast] + 0.00342562 prot_P56779 [chloroplast] + 0.00150243 prot_P56781 [chloroplast] + 0.0025454 prot_P56782 [chloroplast] + 0.00239724 prot_P56790 [chloroplast] + 0.00163125 prot_P60129 [chloroplast] + 0.00139477 prot_P61839 [chloroplast] + 0.00161446 prot_P62095 [chloroplast] + 0.00152104 prot_P62100 [chloroplast] + 0.00138054 prot_P62109 [chloroplast] + 0.00172321 prot_P62113 [chloroplast] -> O2, oxygen [chloroplast] + 4 H+, proton [thylakoidLumen] + 2 Plastoquinol-9 [chloroplast]
   Genes: ATSah_0_CG10480 and ATSah_0_CG10980 and ATSah_0_CG10990 and ATSah_0_CG11620 and ATSah_0_1G15510 and ATSah_0_1G42560 and ATSah_0_1G60130 and ATSah_0_1G70900 and ATSah_0_2G15380 and ATSah_0_2G30860 and ATSah_0_3G30240 and ATSah_0_4G14820 and ATSah_0_5G64760 and AtCg00070 and AtCg00080 and AtCg00220 and AtCg00270 and AtCg00300 and AtCg00550 and AtCg00560 and AtCg00570 and AtCg00580 and AtCg00690 and AtCg00700
   KEGG R09503; MetaNetX MNXR112923

503. photosystem II (PSII_h_EXP_261), EC 1.10.3.9
   2 H2O, water [chloroplast] + 4 H+, proton [chloroplast] + 4 Photon [chloroplast] + 2 Plastoquinone-9 [chloroplast] + 0.0101535 prot_G00236 [chloroplast] + 0.00851752 prot_G00247 [chloroplast] + 0.0043989 prot_G00294 [chloroplast] + 0.00585607 prot_G00357 [chloroplast] + 0.00411388 prot_G00602 [chloroplast] + 0.00354605 prot_G00645 [chloroplast] + 0.00334461 prot_G00899 [chloroplast] + 0.00747528 prot_G01087 [chloroplast] + 0.0106338 prot_G01424 [chloroplast] + 0.0170967 prot_G01606 [chloroplast] + 0.0118793 prot_G01693 [chloroplast] + 0.0033811 prot_G01701 [chloroplast] + 0.0266649 prot_G01737 [chloroplast] + 0.0144323 prot_P56761 [chloroplast] + 0.00342562 prot_P56779 [chloroplast] + 0.00150243 prot_P56781 [chloroplast] + 0.0025454 prot_P56782 [chloroplast] + 0.00239724 prot_P56790 [chloroplast] + 0.00163125 prot_P60129 [chloroplast] + 0.00139477 prot_P61839 [chloroplast] + 0.00161446 prot_P62095 [chloroplast] + 0.00152104 prot_P62100 [chloroplast] + 0.00138054 prot_P62109 [chloroplast] + 0.00172321 prot_P62113 [chloroplast] -> O2, oxygen [chloroplast] + 4 H+, proton [thylakoidLumen] + 2 Plastoquinol-9 [chloroplast]
   Genes: ATSah_0_CG10660 and ATSah_0_CG10890 and ATSah_0_CG11090 and ATSah_0_CG11420 and ATSah_0_1G15510 and ATSah_0_1G42560 and ATSah_0_1G60130 and ATSah_0_1G70900 and ATSah_0_2G15380 and ATSah_0_2G30860 and ATSah_0_3G30240 and ATSah_0_4G14820 and ATSah_0_5G64760 and AtCg00070 and AtCg00080 and AtCg00220 and AtCg00270 and AtCg00300 and AtCg00550 and AtCg00560 and AtCg00570 and AtCg00580 and AtCg00690 and AtCg00700
   KEGG R09503; MetaNetX MNXR112923